diethylphosphate degradation in an organism or community that the file does not name
Subsystem of R_gnavus (DriesClose/Validation-PaRMMoSaHN), a genome-scale metabolic model of an organism or community that the file does not name. It holds 5 reactions and 1 gene.

reaction | equation | compartment | EC | gene rule | PMID
Glycerone phosphate phosphohydrolase (alkaline optimum) | H2O + Glycerone-phosphate → Phosphate + Glycerone | cytosol | 3.1.3.2 | BPNJPA_07050 | -
thiamin monophosphate phosphohydrolase | H2O + Thiamine phosphate → Phosphate + Thiamin | cytosol | 3.1.3.2 | BPNJPA_07050 | -
4-Nitrophenyl phosphate phosphohydrolase | H2O + 4-Nitrophenyl phosphate → Phosphate + PNP | cytosol | 3.1.3.2 | BPNJPA_07050 | -
2-Amino-4-hydroxy-6-(erythro-1,2,3-trihydroxypropyl) dihydropteridine triphosphate phosphohydrolase (alkaline optimum) | 3 H2O + 7,8-Dihydroneopterin 3'-triphosphate → 3 Phosphate + 2 H+ + Dihydroneopterin | cytosol | 3.1.3.2, 3.1.3.1 | BPNJPA_07050 | -
alkaline phosphatase | H2O + ethylphosphate → Phosphate + Ethanol | cytosol | 3.1.3.2, 3.1.3.1 | BPNJPA_07050 | -